Organism: Homo sapiens
Category: Metabolite Pathway / Metabolic

Summary:
A triglyceride (TG, triacylglycerol, TAG, or triacylglyceride) is an ester derived from glycerol and three fatty acids. Triglycerides are the main constituents of body fat in humans and other animals, as well as vegetable fat. They are also present in the blood to enable the bidirectional transference of adipose fat and blood glucose from the liver, and are a major component of human skin oils. (Wikipedia) De novo biosynthesis of triglycerides is also known as the phosphatidic acid pathway, and it is mainly associated with the liver and adipose tissue. All membrane-localized enzymes are coloured dark green in the image. First, dihydroxyacetone phosphate (or glycerone phosphate) from glycolysis is used by the cytosolic enzyme glycerol-3-phosphate dehydrogenase [NAD(+)] to synthesize sn-glycerol 3-phosphate. Second, the mitochondrial outer membrane enzyme glycerol-3-phosphate acyltransferase esterifies an acyl-group to the sn-1 position of sn-glycerol 3-phosphate to form 1-acyl-sn-glycerol 3-phosphate (lysophosphatidic acid or LPA). The next three steps are localized to the endoplasmic reticulum membrane. The enzyme 1-acyl-sn-glycerol-3-phosphate acyltransferase converts LPA into phosphatidic acid (1,2-diacyl-sn-glycerol 3-phosphate) by esterifying an acyl-group to the sn-2 position of the glycerol backbone. Next, magnesium-dependent phosphatidate phosphatase catalyzes the conversion of phosphatidic acid into diacylglycerol. Last, the enzyme diacylglycerol O-acyltransferase synthesizes triacylglycerol from diacylglycerol and a fatty acyl-CoA.

Reactions:
1. NADH + Dihydroxyacetone phosphate + Hydrogen Ion => NAD + Glycerol 3-phosphate; enzyme: Glycerol-3-phosphate dehydrogenase [NAD(+)], cytoplasmic (GPD1)
2. Heneicosanoyl-CoA + Glycerol 3-phosphate => Coenzyme A + LPA(21:0/0:0); enzyme: Glycerol-3-phosphate acyltransferase 1, mitochondrial (GPAM)
3. LPA(21:0/0:0) + Lauroyl-CoA => Coenzyme A + PA(21:0/12:0); enzyme: 1-acyl-sn-glycerol-3-phosphate acyltransferase alpha (AGPAT1)
4. Water + PA(21:0/12:0) => DG(21:0/12:0/0:0) + Phosphate; enzyme: Phosphatidate phosphatase LPIN1 (LPIN1)
5. DG(21:0/12:0/0:0) + Tridecanoyl-CoA => Coenzyme A + TG(21:0/12:0/13:0); enzyme: Diacylglycerol O-acyltransferase 1 (DGAT1)

Linked pathways:
Glycolysis via Dihydroxyacetone phosphate

Proteins:
Glycerol-3-phosphate acyltransferase 1, mitochondrial (GPAM, Q9HCL2); Glycerol-3-phosphate dehydrogenase [NAD(+)], cytoplasmic (GPD1, P21695); 1-acyl-sn-glycerol-3-phosphate acyltransferase alpha (AGPAT1, Q99943); Diacylglycerol O-acyltransferase 1 (DGAT1, O75907); Phosphatidate phosphatase LPIN1 (LPIN1, Q14693)

Metabolites:
Coenzyme A; DG(21:0/12:0/0:0); Dihydroxyacetone phosphate; Glycerol 3-phosphate; Heneicosanoyl-CoA; Hydrogen Ion; LPA(21:0/0:0); Lauroyl-CoA; NAD; NADH; PA(21:0/12:0); Phosphate; TG(21:0/12:0/13:0); Tridecanoyl-CoA; Water

References:
PMID 18238778, PMID 21873652, PMID 16214399, PMID 8944226, PMID 24549054, PMID 7772607, PMID 14702039, PMID 17974005

Pathway: De Novo Triacylglycerol Biosynthesis TG(21:0/12:0/13:0) (SMP0026324, PW027199)